SR_RA_Cellulose (itsamit/BovineGut): Vitamin B6 metabolism
Organism: an organism or community that the file does not name
16 reactions and 12 genes.
The model file names no subsystems; reactions are grouped by the subsystem or pathway that their identifiers have in BiGG, VMH, KEGG or MetaCyc, so a group may be only a fragment of its pathway.

1. D-erythrose 4-phosphate:NAD+ oxidoreductase (rxn01331_c0sr), EC 1.2.1.72
   D-Erythrose4-phosphate + H2O + NAD => 4-Phosphoerythronate + NADH + 2 H+  (c0sr)
   Genes: fig|6666666.1104745.peg.130

2. NAD-dependent threonine 4-phosphate dehydrogenase (rxn03951_c0sr), EC 1.1.1.262
   4-(Phosphonooxy)-threonine + NAD <=> NADH + H+ + 2-Amino-3-oxo-4-phosphonooxybutyrate  (c0sr)
   Genes: fig|6666666.1104745.peg.246 or fig|6666666.1104745.peg.246

3. rxn05116 (rxn05116_c0sr)
   2-Amino-3-oxo-4-phosphonooxybutyrate + H+ => 3-Amino-2-oxopropyl phosphate + CO2  (c0sr)
   Genes: fig|6666666.1104745.peg.246

4. ATP:pyridoxal 5'-phosphotransferase (rxn00124_c0sr), EC 2.7.1.35
   Pyridoxal + ATP <=> Pyridoxal phosphate + ADP + H+  (c0sr)
   Genes: fig|6666666.1104745.peg.1572 or fig|6666666.1104745.peg.603

5. O-Phospho-4-hydroxy-L-threonine phospho-lyase (adding water) (rxn03446_c0sr), EC 4.2.3.1
   H2O + 4-(Phosphonooxy)-threonine => 4-Hydroxy-L-threonine + Phosphate  (c0sr)
   Genes: fig|6666666.1104745.peg.359

6. ATP pyridoxine 5 phosphotransferase (rxn01396_c0sr), EC 2.7.1.-, 2.7.1.35
   Pyridoxol + ATP <=> Pyridoxine phosphate + ADP + H+  (c0sr)
   Genes: fig|6666666.1104745.peg.1572 or fig|6666666.1104745.peg.603

7. ATP:pyridoxal 5'-phosphotransferase (rxn01807_c0sr), EC 2.7.1.35
   PM + ATP <=> Pyridoxamine phosphate + ADP + H+  (c0sr)
   Genes: fig|6666666.1104745.peg.1572 or fig|6666666.1104745.peg.603

8. O-Phospho-4-hydroxy-L-threonine:2-oxoglutarate aminotransferase (rxn03445_c0sr), EC 2.6.1.52
   2-Oxoglutarate + 4-(Phosphonooxy)-threonine <=> 2-Oxo-3-hydroxy-4-phosphobutanoate + L-Glutamate  (c0sr)
   Genes: fig|6666666.1104745.peg.1241

9. Pyridoxal 5 phosphate synthase (rxn05144_c0sr)
   L-Glutamine + D-Ribulose5-phosphate + Glyceraldehyde3-phosphate => L-Glutamate + Pyridoxal phosphate + 3 H2O + Phosphate + H+  (c0sr)
   Genes: unknown gene

10. D-erythrose 4-phosphate:NAD+ oxidoreductase (rxn01331_c0ra), EC 1.2.1.72
   D-Erythrose4-phosphate + H2O + NAD => 4-Phosphoerythronate + NADH + 2 H+  (c0ra)
   Genes: fig|6666666.1104744.peg.667

11. ATP:pyridoxal 5'-phosphotransferase (rxn00124_c0ra), EC 2.7.1.35
   Pyridoxal + ATP <=> Pyridoxal phosphate + ADP + H+  (c0ra)
   Genes: fig|6666666.1104744.peg.3453 or fig|6666666.1104744.peg.1937 or fig|6666666.1104744.peg.265

12. O-Phospho-4-hydroxy-L-threonine phospho-lyase (adding water) (rxn03446_c0ra), EC 4.2.3.1
   4-(Phosphonooxy)-threonine + H2O => 4-Hydroxy-L-threonine + Phosphate  (c0ra)
   Genes: fig|6666666.1104744.peg.4050

13. ATP pyridoxine 5 phosphotransferase (rxn01396_c0ra), EC 2.7.1.-, 2.7.1.35
   Pyridoxol + ATP <=> Pyridoxine phosphate + ADP + H+  (c0ra)
   Genes: fig|6666666.1104744.peg.3453 or fig|6666666.1104744.peg.1937 or fig|6666666.1104744.peg.265

14. ATP:pyridoxal 5'-phosphotransferase (rxn01807_c0ra), EC 2.7.1.35
   PM + ATP <=> Pyridoxamine phosphate + ADP + H+  (c0ra)
   Genes: fig|6666666.1104744.peg.3453 or fig|6666666.1104744.peg.265 or fig|6666666.1104744.peg.1937

15. O-Phospho-4-hydroxy-L-threonine:2-oxoglutarate aminotransferase (rxn03445_c0ra), EC 2.6.1.52
   2-Oxoglutarate + 4-(Phosphonooxy)-threonine <=> 2-Oxo-3-hydroxy-4-phosphobutanoate + L-Glutamate  (c0ra)
   Genes: fig|6666666.1104744.peg.1111

16. Pyridoxal 5 phosphate synthase (rxn05144_c0ra)
   D-Ribulose5-phosphate + L-Glutamine + Glyceraldehyde3-phosphate => Pyridoxal phosphate + H+ + Phosphate + L-Glutamate + 3 H2O  (c0ra)
   Genes: unknown gene

Genes: fig|6666666.1104745.peg.130, fig|6666666.1104745.peg.246, fig|6666666.1104745.peg.1572, fig|6666666.1104745.peg.603, fig|6666666.1104745.peg.359, fig|6666666.1104745.peg.1241, fig|6666666.1104744.peg.667, fig|6666666.1104744.peg.3453, fig|6666666.1104744.peg.1937, fig|6666666.1104744.peg.265, fig|6666666.1104744.peg.4050, fig|6666666.1104744.peg.1111